Exchange and demand reactions in an organism or community that the file does not name
Subsystem of Tepidimicrobiaceae_MAG_02__testmultiplegenomes_RAST_fbamodel_SEED_model (TheMEMOLab/SalmonMicrobialGenomeAtlas_SMGA), a genome-scale metabolic model of an organism or community that the file does not name. It holds 102 reactions.

Boundary reactions, extracellular_0, both ways: H+; Fumarate; Succinate; L-methionine R-oxide; Pb; ARSENOBETAINE; L-alanylglycine; ala-L-Thr-L; ala-L-glu-L; L-Proline; Na+; Cd2+; Cbl; L-Glutamate; Cu2+; L-Leucine; chromate; Cys-Gly; L-Arginine; Ornithine; Ni2+; K+; Gly-Met; Phosphate; L-Methionine; Zn2+; ala-L-asp-L; Gly-Phe; Spermidine; D-Methionine; L-Aspartate; Gly-Cys; Putrescine; XAN; Gly-Gln; Riboflavin; Glycine; Mg; Fe2+; Gly-Tyr; fe3; BET; L-Methionine S-oxide; Hg2+; Ala-Leu; D-Malate; gly-asp-L; D-Glucose; HYXN; gly-pro-L; Gly-Leu; L-Isoleucine; BIOT; Mn2+; O2; Vitamin B12; gly-glu-L; Ala-Gln; Uracil; L-Glutamine; met-L-ala-L; L-Valine; gly-asn-L; Methanol; Ala-His; L-Lysine; Calomide; Enterobactin; Fe-enterochlin; CO2; Methane; H2; H2O; L-Asparagine; Pyridoxal; Folate; L-Phenylalanine; Thiamin; L-Cysteine; S-Adenosyl-L-methionine; L-Tyrosine; L-Tryptophan; Niacin; L-Histidine; Heme; L-Alanine; PAN; L-Serine; L-Threonine; L-Lactate; Thymidine; NADP; Co2+; GTP; 1,2-Diacyl-sn-glycerol dioctadecanoyl; Ca2+; Sulfate; Cl-; D-Arabinose; meso-2,6-Diaminopimelate.
Boundary reactions, cytosol_0, both ways: 4-5-dihydroxy-2-3-pentanedione; Biomass.